Mergem of draft translated to metanetx (mergem v1.1.0) (natJimenez/eukaryo_methods): propanoyl-CoA degradation II
Organism: an organism or community that the file does not name
3 reactions and 8 genes.
The model file names no subsystems; reactions are grouped by the subsystem or pathway that their identifiers have in BiGG, VMH, KEGG or MetaCyc, so a group may be only a fragment of its pathway.

- propanoyl-CoA + oxygen => acryloyl-CoA + hydrogen peroxide in the cytosol. propionyl-CoA oxidase, encoded by gp_EGV__NINE____ONE____FIVE____NINE____NINE______FOUR____SIX______ONE__ or gp_EGW__ZERO____ZERO____EIGHT____TWO____EIGHT______FOUR____SIX______ONE__ or gp_EGW__ZERO____ZERO____EIGHT____TWO____THREE______FOUR____SIX______ONE__ or gp_EGW__ONE____ONE____TWO____ZERO____TWO______FOUR____SIX______ONE__ or gp_EGW__ZERO____FOUR____SIX____SEVEN____THREE______FOUR____SIX______ONE__ or gp_EGW__ZERO____FOUR____NINE____SIX____FOUR______FOUR____SIX______ONE__.
- 3-oxopropanoate + CoA + NAD+ => acetyl-CoA + CO2 + NADH in the cytosol. malonate semialdehyde dehydrogenase, encoded by gp_EGW__ZERO____ONE____SIX____FIVE____THREE______FOUR____SIX______ONE__.
- 3-hydroxypropanoyl-CoA + H2O => H+ + 3-hydroxypropanoate + CoA in the cytosol. 3-hydroxypropanoyl-CoA hydrolase, encoded by gp_EGW__ONE____FOUR____FOUR____EIGHT____ONE______FOUR____SIX______ONE__.